NAD Metabolism in an organism or community that the file does not name
Subsystem of EhellemATCC50504 (maureencarey/paradigm), a genome-scale metabolic model of an organism or community that the file does not name. It holds 3 reactions and 2 genes.
The model file names no subsystems; reactions are grouped by the subsystem or pathway that their identifiers have in BiGG, VMH, KEGG or MetaCyc, so a group may be only a fragment of its pathway.

1. Purine nucleoside phosphorylase, EC 2.4.2.1
   Phosphate + N Ribosylnicotinamide C11H15N2O5 => H+ + Nicotinamide + Alpha-D-Ribose 1-phosphate  (cytoplasm)
   Genes: EHEL_011180-t26_1-p1

2. Nucleotide phosphatase, EC 2.4.2.1
   H+ + Nicotinate + Alpha-D-Ribose 1-phosphate => Nicotinate D-ribonucleoside + Phosphate  (cytoplasm)
   Genes: EHEL_011180-t26_1-p1

3. 5'-nucleotidase, EC 3.1.3.5, 3.1.3.-
   H2O + Nicotinate D-ribonucleotide => Nicotinate D-ribonucleoside + Phosphate  (cytoplasm)
   Genes: EHEL_040900

Genes: EHEL_011180-t26_1-p1, EHEL_040900